One subsystem of Path2Models BMID000000141268, a genome-scale metabolic model of Methanosphaera stadtmanae (strain ATCC 43021 / DSM 3091 / JCM 11832 / MCB-3): 7 reactions and 12 genes.
The model assigns no subsystems; reactions are grouped by the KEGG pathway of their KEGG reaction, so a group may be only a fragment of its pathway. Arrows are two-way because the pipeline did not curate directions.

reaction | equation | compartment | EC | gene rule | PMID
1D-myo-inositol-3-phosphate lyase (isomerizing) | beta-D-glucose 6-phosphate(2-) ⇌ 1D-myo-inositol 3-phosphate(2-) | intracellular | 5.5.1.4 | MSP_RS05780 [Msp_1166] or MetaCyc_GJEZ_1166_MONOMER | -
1D-myo-Inositol 3-phosphate phosphohydrolase | H2O + 1D-myo-inositol 3-phosphate(2-) ⇌ myo-inositol + phosphate | intracellular | 3.1.3.25 | MSP_RS06595 [Msp_1329] | -
dTDP-6-deoxy-L-talose:NADP+ 4-oxidoreductase | H(+) + dTDP-4-dehydro-6-deoxy-L-mannose(2-) + NADPH ⇌ NADP(+) + dTDP-6-deoxy-beta-L-mannose | intracellular | 1.1.1.133, 1.1.1.134 | rfbD [Msp_1116] or MetaCyc_GJEZ_1116_MONOMER | -
dTDP-4-dehydro-6-deoxy-D-glucose 3,5-epimerase | dTDP-4-dehydro-6-deoxy-L-mannose(2-) ⇌ dTDP-4-dehydro-6-deoxy-alpha-D-glucose | intracellular | 5.1.3.13 | rfbC [Msp_0539] or MetaCyc_GJEZ_539_MONOMER | -
dTDPglucose 4,6-hydro-lyase | H2O + dTDP-4-dehydro-6-deoxy-alpha-D-glucose ⇌ dTDP-alpha-D-glucose | intracellular | 4.2.1.46 | rfbB [Msp_1114] or MetaCyc_GJEZ_1114_MONOMER | -
dTTP:alpha-D-glucose-1-phosphate thymidylyltransferase | H(+) + diphosphate(3-) + dTDP-alpha-D-glucose ⇌ H(+) + dTTP(3-) + alpha-D-glucose 1-phosphate(2-) | intracellular | 2.7.7.24, 2.7.7.33 | MSP_RS05460 [Msp_1102] or MetaCyc_GJEZ_1102_MONOMER | -
alpha-D-Glucose 1-phosphate 1,6-phosphomutase | beta-D-glucose 6-phosphate(2-) ⇌ alpha-D-glucose 1-phosphate(2-) | intracellular | 5.4.2.2, 5.4.2.5 | glmM [Msp_0263] | -

Subsystem: Streptomycin biosynthesis